Organism: Homo sapiens
Category: Metabolic

Summary
A triglyceride (TG, triacylglycerol, TAG, or triacylglyceride) is an ester derived from glycerol and three fatty acids. Triglycerides are the main constituents of body fat in humans and other animals, as well as vegetable fat. They are also present in the blood to enable the bidirectional transference of adipose fat and blood glucose from the liver, and are a major component of human skin oils. (Wikipedia) De novo biosynthesis of triglycerides is also known as the phosphatidic acid pathway, and it is mainly associated with the liver and adipose tissue. All membrane-localized enzymes are coloured dark green in the image. First, dihydroxyacetone phosphate (or glycerone phosphate) from glycolysis is used by the cytosolic enzyme glycerol-3-phosphate dehydrogenase [NAD(+)] to synthesize sn-glycerol 3-phosphate. Second, the mitochondrial outer membrane enzyme glycerol-3-phosphate acyltransferase esterifies an acyl-group to the sn-1 position of sn-glycerol 3-phosphate to form 1-acyl-sn-glycerol 3-phosphate (lysophosphatidic acid or LPA). The next three steps are localized to the endoplasmic reticulum membrane. The enzyme 1-acyl-sn-glycerol-3-phosphate acyltransferase converts LPA into phosphatidic acid (1,2-diacyl-sn-glycerol 3-phosphate) by esterifying an acyl-group to the sn-2 position of the glycerol backbone. Next, magnesium-dependent phosphatidate phosphatase catalyzes the conversion of phosphatidic acid into diacylglycerol. Last, the enzyme diacylglycerol O-acyltransferase synthesizes triacylglycerol from diacylglycerol and a fatty acyl-CoA.

Reactions
1. NADH + Dihydroxyacetone phosphate + Hydrogen Ion => NAD + Glycerol 3-phosphate; catalysed by Glycerol-3-phosphate dehydrogenase [NAD(+)], cytoplasmic (GPD1)
2. Isoheneicosanoyl-CoA + Glycerol 3-phosphate => Coenzyme A + LPA(i-21:0/0:0); catalysed by Glycerol-3-phosphate acyltransferase 1, mitochondrial (GPAM)
3. LPA(i-21:0/0:0) + Tridecanoyl-CoA => Coenzyme A + PA(i-21:0/13:0); catalysed by 1-acyl-sn-glycerol-3-phosphate acyltransferase alpha (AGPAT1)
4. Water + PA(i-21:0/13:0) => DG(i-21:0/13:0/0:0) + Phosphate; catalysed by Phosphatidate phosphatase LPIN1 (LPIN1)
5. DG(i-21:0/13:0/0:0) + Tridecanoyl-CoA => Coenzyme A + TG(i-21:0/13:0/13:0); catalysed by Diacylglycerol O-acyltransferase 1 (DGAT1)

Linked pathways
Glycolysis via Dihydroxyacetone phosphate

Proteins
Glycerol-3-phosphate acyltransferase 1, mitochondrial (GPAM, Q9HCL2); Glycerol-3-phosphate dehydrogenase [NAD(+)], cytoplasmic (GPD1, P21695); 1-acyl-sn-glycerol-3-phosphate acyltransferase alpha (AGPAT1, Q99943); Diacylglycerol O-acyltransferase 1 (DGAT1, O75907); Phosphatidate phosphatase LPIN1 (LPIN1, Q14693)

Metabolites
Coenzyme A; DG(i-21:0/13:0/0:0); Dihydroxyacetone phosphate; Glycerol 3-phosphate; Hydrogen Ion; Isoheneicosanoyl-CoA; LPA(i-21:0/0:0); NAD; NADH; PA(i-21:0/13:0); Phosphate; TG(i-21:0/13:0/13:0); Tridecanoyl-CoA; Water

References
PMID 18238778, PMID 21873652, PMID 16214399, PMID 8944226, PMID 24549054, PMID 7772607, PMID 14702039, PMID 17974005

Pathway: De Novo Triacylglycerol Biosynthesis TG(i-21:0/13:0/13:0) (SMP0040768, PW041672)